A KEGG organism pathway
Organism: Rhodococcus sp. WB9 (Prokaryotes > Bacteria > Actinomycetota > Rhodococcus)
Derived from the reference map by orthology, which does not show that the pathway is active here.

Reaction sequence 1:
1. D-Galactose <=> alpha-D-Galactose (R10619, EC 5.1.3.3). Catalysed by aldose 1-epimerase: FND50_07745.
2. alpha-D-Galactose => alpha-D-Galactose 1-phosphate. ATP + alpha-D-Galactose <=> ADP + alpha-D-Galactose 1-phosphate (R01092, EC 2.7.1.6). Catalysed by galactokinase: galK (FND50_09740).
3. alpha-D-Galactose 1-phosphate + UDP-glucose <=> UDP-alpha-D-galactose + D-Glucose 1-phosphate. UDP-glucose + alpha-D-Galactose 1-phosphate <=> D-Glucose 1-phosphate + UDP-alpha-D-galactose (R00955, EC 2.7.7.12). Catalysed by UDPglucose--hexose-1-phosphate uridylyltransferase: galT (FND50_09745).
4. UDP-alpha-D-galactose <=> UDP-glucose. UDP-glucose <=> UDP-alpha-D-galactose (R00291, EC 5.1.3.2). Catalysed by UDP-glucose 4-epimerase: galE (FND50_09730), galE (FND50_16270), FND50_28515.

Reaction sequence 2:
1. D-Galactonate => 2-Dehydro-3-deoxy-D-galactonate. D-Galactonate <=> 2-Dehydro-3-deoxy-D-galactonate + H2O (R03033, EC 4.2.1.6). Catalysed by galactonate dehydratase: dgoD (FND50_25565).
2. 2-Dehydro-3-deoxy-D-galactonate => 2-Dehydro-3-deoxy-6-phospho-D-galactonate. ATP + 2-Dehydro-3-deoxy-D-galactonate <=> ADP + 2-Dehydro-3-deoxy-6-phospho-D-galactonate (R03387, EC 2.7.1.58). Catalysed by 2-dehydro-3-deoxygalactonokinase: FND50_25555.
3. 2-Dehydro-3-deoxy-6-phospho-D-galactonate => D-Glyceraldehyde 3-phosphate. 2-Dehydro-3-deoxy-6-phospho-D-galactonate <=> Pyruvate + D-Glyceraldehyde 3-phosphate (R01064, EC 4.1.2.21). Catalysed by 2-dehydro-3-deoxyphosphogalactonate aldolase: FND50_25560.
4. D-Glyceraldehyde 3-phosphate => 3-Phospho-D-glyceroyl phosphate. D-Glyceraldehyde 3-phosphate + Orthophosphate + NAD+ <=> 3-Phospho-D-glyceroyl phosphate + NADH + H+ (R01061, EC 1.2.1.12). Catalysed by glyceraldehyde 3-phosphate dehydrogenase (phosphorylating): gap (FND50_17985), FND50_32950.
5. 3-Phospho-D-glyceroyl phosphate => 3-Phospho-D-glycerate. ATP + 3-Phospho-D-glycerate <=> ADP + 3-Phospho-D-glyceroyl phosphate (R01512, EC 2.7.2.3). Catalysed by phosphoglycerate kinase: FND50_17990.

Further reactions:
UDP-alpha-D-galactose <=> UDP-alpha-D-galactofuranose (R00505, EC 5.4.99.9). Catalysed by UDP-galactopyranose mutase: glf (FND50_02550).
D-Tagatose 6-phosphate <=> D-Tagatose 1,6-bisphosphate. D-Tagatose 6-phosphate + ATP <=> D-Tagatose 1,6-bisphosphate + ADP (R03236, EC 2.7.1.11). Catalysed by 6-phosphofructokinase 2: FND50_18850; ATP-dependent phosphofructokinase / diphosphate-dependent phosphofructokinase: FND50_14935.
D-Tagatose 6-phosphate <=> D-Tagatose 1,6-bisphosphate. CTP + D-Tagatose 6-phosphate <=> CDP + D-Tagatose 1,6-bisphosphate (R03237, EC 2.7.1.11). Catalysed by 6-phosphofructokinase 2: FND50_18850.
D-Tagatose 6-phosphate <=> D-Tagatose 1,6-bisphosphate. UTP + D-Tagatose 6-phosphate <=> UDP + D-Tagatose 1,6-bisphosphate (R03238, EC 2.7.1.11). Catalysed by 6-phosphofructokinase 2: FND50_18850.
D-Tagatose 6-phosphate <=> D-Tagatose 1,6-bisphosphate. ITP + D-Tagatose 6-phosphate <=> IDP + D-Tagatose 1,6-bisphosphate (R03239, EC 2.7.1.11). Catalysed by 6-phosphofructokinase 2: FND50_18850.
alpha-D-Glucose <=> alpha-D-Glucose 6-phosphate. ATP + alpha-D-Glucose <=> ADP + alpha-D-Glucose 6-phosphate (R01786, EC 2.7.1.2). Catalysed by glucokinase: FND50_03630, FND50_08660, FND50_23555, FND50_24770.
Galactan => D-Galactose. Galactan + H2O <=> D-Galactose + Galactan (R01105, EC 3.2.1.23). Catalysed by beta-galactosidase: FND50_09755.
alpha-D-Galactosyl-(1->3)-1D-myo-inositol <=> D-Galactose + myo-Inositol. alpha-D-Galactosyl-(1->3)-1D-myo-inositol + H2O <=> myo-Inositol + D-Galactose (R01194, EC 3.2.1.22). Catalysed by alpha-galactosidase: FND50_09775.
Raffinose => Sucrose. Raffinose + H2O <=> D-Galactose + Sucrose (R01103, EC 3.2.1.22). Catalysed by alpha-galactosidase: FND50_09775.
Sucrose => D-Glucose + D-Fructose. Sucrose + H2O <=> D-Fructose + D-Glucose (R00801, EC 3.2.1.20). Catalysed by alpha-glucosidase: FND50_03615, FND50_24920.
Melibiose => D-Galactose + D-Glucose. Melibiose + H2O <=> D-Galactose + D-Glucose (R01101, EC 3.2.1.22). Catalysed by alpha-galactosidase: FND50_09775.
Stachyose => D-Galactose + Raffinose. Stachyose + H2O <=> Raffinose + D-Galactose (R03634, EC 3.2.1.22). Catalysed by alpha-galactosidase: FND50_09775.
D-Gal alpha 1->6D-Gal alpha 1->6D-Glucose => Melibiose + D-Galactose. D-Gal alpha 1->6D-Gal alpha 1->6D-Glucose + H2O <=> D-Galactose + Melibiose (R05549, EC 3.2.1.22). Catalysed by alpha-galactosidase: FND50_09775.
D-Glucose 1-phosphate <=> UDP-glucose. UTP + D-Glucose 1-phosphate <=> Diphosphate + UDP-glucose (R00289, EC 2.7.7.9). Catalysed by UTP--glucose-1-phosphate uridylyltransferase: FND50_10505.
D-Glucose 1-phosphate <=> alpha-D-Glucose 6-phosphate (R00959, EC 5.4.2.2). Catalysed by phosphoglucomutase: FND50_14605.
3-beta-D-Galactosyl-sn-glycerol <=> Glycerol + D-Galactose. 3-beta-D-Galactosyl-sn-glycerol + H2O <=> D-Galactose + Glycerol (R01104, EC 3.2.1.22). Catalysed by alpha-galactosidase: FND50_09775.
Epimelibiose <=> D-Mannose + D-Galactose. Epimelibiose + H2O <=> D-Mannose + D-Galactose (R01329, EC 3.2.1.22). Catalysed by alpha-galactosidase: FND50_09775.
Melibiitol <=> D-Sorbitol + D-Galactose. Melibiitol + H2O <=> D-Sorbitol + D-Galactose (R02926, EC 3.2.1.22). Catalysed by alpha-galactosidase: FND50_09775.

The pathway described above: Galactose metabolism - Rhodococcus sp. WB9
KEGG pathway rhwb00052
Class: Metabolism > Carbohydrate metabolism

Modules complete in this genome:
Galactonate degradation, De Ley-Doudoroff pathway, galactonate => glycerate-3P (M00552)
Galactose degradation, Leloir pathway, galactose => alpha-D-glucose-1P (M00632)
UDP-Gal biosynthesis, Gal => UDP-Gal (M00554)
UDP-Galf biosynthesis, UDP-Glc => UDP-Galf (M01004)
